Nicotinate and nicotinamide metabolism in Mediterraneibacter glycyrrhizinilyticus
Subsystem of 342942.7 (emmamglass/ProbioticsAndWomensHealth), a genome-scale metabolic model of Mediterraneibacter glycyrrhizinilyticus. It holds 14 reactions and 16 genes.
The model file names no subsystems; reactions are grouped by the subsystem or pathway that their identifiers have in BiGG, VMH, KEGG or MetaCyc, so a group may be only a fragment of its pathway.
The model names genes by KEGG entries, such as rgn:RGna_04115. These are probably homologs, not this organism's own genes.

1. Rxnbwi-19.X, EC 2.7.1.23
   ATP + NAD <=> NADP + ADP + H+  (cytosol)
   Genes: rgn:RGna_04115

2. NAD diphosphatase, EC 3.6.1.22, 3.6.1.9
   H2O + NAD => AMP + 2 H+ + Nicotinamide ribonucleotide  (cytosol)
   Genes: rgn:RGna_07370

3. Atp:Nicotinamide-Nucleotide Adenylyltransferase, Nucleus, EC 2.7.7.1, 2.7.7.18
   Nicotinamide ribonucleotide + ATP <=> NAD + PPi  (cytosol)
   Genes: bfi:CIY_18840 or csci:HDCHBGLK_00344 or mul:MUL_3692 or rgn:RGna_03145

4. Nicotinamide ribonucleotide phosphohydrolase, EC 3.1.3.5
   H2O + Nicotinamide ribonucleotide <=> Phosphate + N-Ribosylnicotinamide  (cytosol)
   Genes: bana:BARAN1_0251 or ibu:IB211_02953c

5. N-Ribosylnicotinamide:orthophosphate ribosyltransferase, EC 2.4.2.1
   N-Ribosylnicotinamide + Phosphate <=> Nicotinamide + H+ + Ribose 1-phosphate  (cytosol)
   Genes: bprl:CL2_27960

6. Nicotinate D-ribonucleoside:orthophosphate ribosyltransferase, EC 2.4.2.1
   Nicotinate D-ribonucleoside + Phosphate <=> Niacin + H+ + Ribose 1-phosphate  (cytosol)
   Genes: bprl:CL2_27960

7. Nicotinate Phosphoribosyltransferase, EC 2.4.2.11
   PPi + Nicotinate ribonucleotide <=> PRPP + Niacin  (cytosol)
   Genes: rto:RTO_23140 or aaxa:NCTC10138_01451

8. Nicotinamide-D-ribonucleotide amidohydrolase, EC 3.5.1.42
   H2O + Nicotinamide ribonucleotide <=> NH3 + Nicotinate ribonucleotide  (cytosol)
   Genes: rto:RTO_27560

9. Atp:Nicotinamide-Nucleotide Adenylyltransferase, Nucleus, EC 2.7.7.1, 2.7.7.18
   Nicotinate ribonucleotide + ATP => Deamido-NAD + PPi  (cytosol)
   Genes: bfi:CIY_18840 or csci:HDCHBGLK_00344 or mul:MUL_3692 or rgn:RGna_03145

10. Deamino-NAD+ nucleotidohydrolase, EC 3.6.1.22, 3.6.1.9
   H2O + Deamido-NAD <=> AMP + 2 H+ + Nicotinate ribonucleotide  (cytosol)
   Genes: rgn:RGna_07370

11. Nicotinate D-ribonucleotide phosphohydrolase, EC 3.1.3.5
   H2O + Nicotinate ribonucleotide => Phosphate + Nicotinate D-ribonucleoside  (cytosol)
   Genes: bana:BARAN1_0251 or ibu:IB211_02953c

12. Nad(+) Synthase (Glutamine-Hydrolysing), EC 6.3.5.1
   H2O + ATP + L-Glutamine + Deamido-NAD => NAD + PPi + AMP + L-Glutamate + 2 H+  (cytosol)
   Genes: rto:RTO_24150

13. L-Aspartate Oxidase, EC 1.4.3.16
   O2 + L-Aspartate => H2O2 + Iminoaspartate  (cytosol)
   Genes: csci:HDCHBGLK_00178

14. Quinolinate Synthase, EC 2.5.1.72
   Iminoaspartate + Glycerone-phosphate => Quinolinate + 2 H2O + Phosphate + H+  (cytosol)
   Genes: rgn:RGna_11855 or saga:M5M_19155

Genes: bfi:CIY_18840, csci:HDCHBGLK_00344, mul:MUL_3692, rgn:RGna_03145, rgn:RGna_04115, bprl:CL2_27960, rgn:RGna_07370, rto:RTO_23140, aaxa:NCTC10138_01451, bana:BARAN1_0251, ibu:IB211_02953c, rgn:RGna_11855, saga:M5M_19155, rto:RTO_24150, csci:HDCHBGLK_00178, rto:RTO_27560